One subsystem of Generated by homology with MetaCyc database (JunGeng/Microbiota-D3), a genome-scale metabolic model of Eubacterium ventriosum ATCC 27560: 3 reactions and 4 genes.

- ATP + D-Glucose -> ADP + D-glucose-6-phosphate + H+ in the system. glucokinase;alpha-D-glucopyranose 6-kinase;ATP:D-glucose 6-phosphotransferase;hexokinase (EC 2.7.1.1, 2.7.1.2), encoded by NQ558_RS05350 [WP_005358910.1] or NQ558_RS12705 [WP_005362144.1]. Rhea 17825; KEGG R01786, R00299.
- D-glucose-6-phosphate <-> beta-D-fructofuranose 6-phosphate in the system. phosphohexose isomerase;phosphoglucose isomerase;glucose-6-phosphate isomerase;Glucose-6-phosphate isomerase;glucose 6-phosphate isomerase (EC 5.3.1.9), encoded by NQ558_RS02690 [WP_005361361.1]. Rhea 11819; KEGG R00771.
- ATP + beta-D-fructofuranose -> ADP + beta-D-fructofuranose 6-phosphate + H+ in the system. fructokinase;ATP:D-fructose 6-phosphotransferase;manno(fructo)kinase (EC 2.7.1.4), encoded by NQ558_RS02500 [WP_005361435.1]. Rhea 16126; KEGG R00760.

Subsystem: sucrose degradation III (sucrose invertase)